Pathway: Fatty acid metabolism - Riemerella anatipestifer ATCC 11845 = DSM 15868
KEGG pathway ran01212
Organism: Riemerella anatipestifer ATCC 11845 = DSM 15868 (Prokaryotes > Bacteria > Bacteroidota > Riemerella)
Derived from the reference map by orthology, which does not show that the pathway is active here.
Class: Pathway map

## Fatty acid biosynthesis, elongation (module M00083, complete in this genome)
Step 1: Acetyl-[acyl-carrier protein] + Malonyl-[acyl-carrier protein] => Acetoacetyl-[acp]. Acetyl-[acyl-carrier protein] + Malonyl-[acyl-carrier protein] <=> Acetoacetyl-[acp] + CO2 + Acyl-carrier protein (R04355, EC 2.3.1.179). Catalysed by 3-oxoacyl-[acyl-carrier-protein] synthase II: Riean_0981.
Step 2: Acetoacetyl-[acp] => (3R)-3-Hydroxybutanoyl-[acyl-carrier protein]. (3R)-3-Hydroxybutanoyl-[acyl-carrier protein] + NADP+ <=> Acetoacetyl-[acp] + NADPH + H+ (R04533, EC 1.1.1.100). Catalysed by 3-oxoacyl-[acyl-carrier protein] reductase: Riean_1164.
Step 3: (3R)-3-Hydroxybutanoyl-[acyl-carrier protein] => But-2-enoyl-[acyl-carrier protein]. (3R)-3-Hydroxybutanoyl-[acyl-carrier protein] <=> But-2-enoyl-[acyl-carrier protein] + H2O (R04428, EC 4.2.1.59). Catalysed by UDP-3-O-[3-hydroxymyristoyl] N-acetylglucosamine deacetylase / 3-hydroxyacyl-[acyl-carrier-protein] dehydratase: Riean_0614.
Step 4: But-2-enoyl-[acyl-carrier protein] => Butyryl-[acp]. Butyryl-[acp] + NAD+ <=> But-2-enoyl-[acyl-carrier protein] + NADH + H+ (R04429, EC 1.3.1.9). Catalysed by enoyl-[acyl-carrier protein] reductase I: Riean_0061; enoyl-[acyl-carrier protein] reductase II: Riean_0796. Alternatively: Butyryl-[acp] + NADP+ <=> But-2-enoyl-[acyl-carrier protein] + NADPH + H+ (R04430, EC 1.3.1.10). Catalysed by enoyl-[acyl-carrier protein] reductase I: Riean_0061.
Step 5: Butyryl-[acp] + Malonyl-[acyl-carrier protein] => 3-Oxohexanoyl-[acp]. Butyryl-[acp] + Malonyl-[acyl-carrier protein] <=> 3-Oxohexanoyl-[acp] + CO2 + Acyl-carrier protein (R04952, EC 2.3.1.179). Catalysed by 3-oxoacyl-[acyl-carrier-protein] synthase II: Riean_0981.
Step 6: 3-Oxohexanoyl-[acp] => (3R)-3-Hydroxyhexanoyl-[acyl-carrier protein]. (3R)-3-Hydroxyhexanoyl-[acyl-carrier protein] + NADP+ <=> 3-Oxohexanoyl-[acp] + NADPH + H+ (R04953, EC 1.1.1.100). Catalysed by 3-oxoacyl-[acyl-carrier protein] reductase: Riean_1164.
Step 7: (3R)-3-Hydroxyhexanoyl-[acyl-carrier protein] => trans-Hex-2-enoyl-[acp]. (3R)-3-Hydroxyhexanoyl-[acyl-carrier protein] <=> trans-Hex-2-enoyl-[acp] + H2O (R04954, EC 4.2.1.59). Catalysed by UDP-3-O-[3-hydroxymyristoyl] N-acetylglucosamine deacetylase / 3-hydroxyacyl-[acyl-carrier-protein] dehydratase: Riean_0614.
Step 8: trans-Hex-2-enoyl-[acp] => Hexanoyl-[acp]. Hexanoyl-[acp] + NAD+ <=> trans-Hex-2-enoyl-[acp] + NADH + H+ (R04955, EC 1.3.1.9). Catalysed by enoyl-[acyl-carrier protein] reductase I: Riean_0061; enoyl-[acyl-carrier protein] reductase II: Riean_0796. Alternatively: Hexanoyl-[acp] + NADP+ <=> trans-Hex-2-enoyl-[acp] + NADPH + H+ (R04956, EC 1.3.1.10). Catalysed by enoyl-[acyl-carrier protein] reductase I: Riean_0061.
Step 9: Hexanoyl-[acp] + Malonyl-[acyl-carrier protein] => 3-Oxooctanoyl-[acp]. Hexanoyl-[acp] + Malonyl-[acyl-carrier protein] <=> 3-Oxooctanoyl-[acp] + CO2 + Acyl-carrier protein (R04957, EC 2.3.1.179). Catalysed by 3-oxoacyl-[acyl-carrier-protein] synthase II: Riean_0981.
Step 10: 3-Oxooctanoyl-[acp] => (3R)-3-Hydroxyoctanoyl-[acyl-carrier protein]. (3R)-3-Hydroxyoctanoyl-[acyl-carrier protein] + NADP+ <=> 3-Oxooctanoyl-[acp] + NADPH + H+ (R04536, EC 1.1.1.100). Catalysed by 3-oxoacyl-[acyl-carrier protein] reductase: Riean_1164.
Step 11: (3R)-3-Hydroxyoctanoyl-[acyl-carrier protein] => trans-Oct-2-enoyl-[acp]. (3R)-3-Hydroxyoctanoyl-[acyl-carrier protein] <=> trans-Oct-2-enoyl-[acp] + H2O (R04537, EC 4.2.1.59). Catalysed by UDP-3-O-[3-hydroxymyristoyl] N-acetylglucosamine deacetylase / 3-hydroxyacyl-[acyl-carrier-protein] dehydratase: Riean_0614.
Step 12: trans-Oct-2-enoyl-[acp] => Octanoyl-[acp]. Octanoyl-[acp] + NAD+ <=> trans-Oct-2-enoyl-[acp] + NADH + H+ (R04958, EC 1.3.1.9). Catalysed by enoyl-[acyl-carrier protein] reductase I: Riean_0061; enoyl-[acyl-carrier protein] reductase II: Riean_0796. Alternatively: Octanoyl-[acp] + NADP+ <=> trans-Oct-2-enoyl-[acp] + NADPH + H+ (R04959, EC 1.3.1.10). Catalysed by enoyl-[acyl-carrier protein] reductase I: Riean_0061.
Step 13: Octanoyl-[acp] + Malonyl-[acyl-carrier protein] => 3-Oxodecanoyl-[acp]. Octanoyl-[acp] + Malonyl-[acyl-carrier protein] <=> 3-Oxodecanoyl-[acp] + CO2 + Acyl-carrier protein (R04960, EC 2.3.1.179). Catalysed by 3-oxoacyl-[acyl-carrier-protein] synthase II: Riean_0981.
Step 14: 3-Oxodecanoyl-[acp] => (3R)-3-Hydroxydecanoyl-[acyl-carrier protein]. (3R)-3-Hydroxydecanoyl-[acyl-carrier protein] + NADP+ <=> 3-Oxodecanoyl-[acp] + NADPH (R04534, EC 1.1.1.100). Catalysed by 3-oxoacyl-[acyl-carrier protein] reductase: Riean_1164.
Step 15: (3R)-3-Hydroxydecanoyl-[acyl-carrier protein] => trans-Dec-2-enoyl-[acp]. (3R)-3-Hydroxydecanoyl-[acyl-carrier protein] <=> trans-Dec-2-enoyl-[acp] + H2O (R04535, EC 4.2.1.59). Catalysed by UDP-3-O-[3-hydroxymyristoyl] N-acetylglucosamine deacetylase / 3-hydroxyacyl-[acyl-carrier-protein] dehydratase: Riean_0614.
Step 16: trans-Dec-2-enoyl-[acp] => Decanoyl-[acp]. Decanoyl-[acp] + NAD+ <=> trans-Dec-2-enoyl-[acp] + NADH + H+ (R04961, EC 1.3.1.9). Catalysed by enoyl-[acyl-carrier protein] reductase I: Riean_0061; enoyl-[acyl-carrier protein] reductase II: Riean_0796. Alternatively: Decanoyl-[acp] + NADP+ <=> trans-Dec-2-enoyl-[acp] + NADPH + H+ (R04962, EC 1.3.1.10). Catalysed by enoyl-[acyl-carrier protein] reductase I: Riean_0061.
Step 17: Decanoyl-[acp] + Malonyl-[acyl-carrier protein] => 3-Oxododecanoyl-[acp]. Decanoyl-[acp] + Malonyl-[acyl-carrier protein] <=> 3-Oxododecanoyl-[acp] + CO2 + Acyl-carrier protein (R04963, EC 2.3.1.179). Catalysed by 3-oxoacyl-[acyl-carrier-protein] synthase II: Riean_0981.
Step 18: 3-Oxododecanoyl-[acp] => (3R)-3-Hydroxydodecanoyl-[acyl-carrier protein]. (3R)-3-Hydroxydodecanoyl-[acyl-carrier protein] + NADP+ <=> 3-Oxododecanoyl-[acp] + NADPH + H+ (R04964, EC 1.1.1.100). Catalysed by 3-oxoacyl-[acyl-carrier protein] reductase: Riean_1164.
Step 19: (3R)-3-Hydroxydodecanoyl-[acyl-carrier protein] => trans-Dodec-2-enoyl-[acp]. (3R)-3-Hydroxydodecanoyl-[acyl-carrier protein] <=> trans-Dodec-2-enoyl-[acp] + H2O (R04965, EC 4.2.1.59). Catalysed by UDP-3-O-[3-hydroxymyristoyl] N-acetylglucosamine deacetylase / 3-hydroxyacyl-[acyl-carrier-protein] dehydratase: Riean_0614.
Step 20: trans-Dodec-2-enoyl-[acp] => Dodecanoyl-[acyl-carrier protein]. Dodecanoyl-[acyl-carrier protein] + NAD+ <=> trans-Dodec-2-enoyl-[acp] + NADH + H+ (R04724, EC 1.3.1.9). Catalysed by enoyl-[acyl-carrier protein] reductase I: Riean_0061; enoyl-[acyl-carrier protein] reductase II: Riean_0796. Alternatively: Dodecanoyl-[acyl-carrier protein] + NADP+ <=> trans-Dodec-2-enoyl-[acp] + NADPH + H+ (R04725, EC 1.3.1.10). Catalysed by enoyl-[acyl-carrier protein] reductase I: Riean_0061.
Step 21: Dodecanoyl-[acyl-carrier protein] + Malonyl-[acyl-carrier protein] => 3-Oxotetradecanoyl-[acp]. Dodecanoyl-[acyl-carrier protein] + Malonyl-[acyl-carrier protein] <=> 3-Oxotetradecanoyl-[acp] + CO2 + Acyl-carrier protein (R04726, EC 2.3.1.179). Catalysed by 3-oxoacyl-[acyl-carrier-protein] synthase II: Riean_0981.
Step 22: 3-Oxotetradecanoyl-[acp] => (3R)-3-Hydroxytetradecanoyl-[acyl-carrier protein]. (3R)-3-Hydroxytetradecanoyl-[acyl-carrier protein] + NADP+ <=> 3-Oxotetradecanoyl-[acp] + NADPH + H+ (R04566, EC 1.1.1.100). Catalysed by 3-oxoacyl-[acyl-carrier protein] reductase: Riean_1164.
Step 23: (3R)-3-Hydroxytetradecanoyl-[acyl-carrier protein] => trans-Tetradec-2-enoyl-[acp]. (3R)-3-Hydroxytetradecanoyl-[acyl-carrier protein] <=> trans-Tetradec-2-enoyl-[acp] + H2O (R04568, EC 4.2.1.59). Catalysed by UDP-3-O-[3-hydroxymyristoyl] N-acetylglucosamine deacetylase / 3-hydroxyacyl-[acyl-carrier-protein] dehydratase: Riean_0614.
Step 24: trans-Tetradec-2-enoyl-[acp] => Tetradecanoyl-[acp]. Tetradecanoyl-[acp] + NAD+ <=> trans-Tetradec-2-enoyl-[acp] + NADH + H+ (R04966, EC 1.3.1.9). Catalysed by enoyl-[acyl-carrier protein] reductase I: Riean_0061; enoyl-[acyl-carrier protein] reductase II: Riean_0796. Alternatively: Tetradecanoyl-[acp] + NADP+ <=> trans-Tetradec-2-enoyl-[acp] + NADPH + H+ (R04967, EC 1.3.1.10). Catalysed by enoyl-[acyl-carrier protein] reductase I: Riean_0061.
Step 25: Tetradecanoyl-[acp] + Malonyl-[acyl-carrier protein] => 3-Oxohexadecanoyl-[acp]. Tetradecanoyl-[acp] + Malonyl-[acyl-carrier protein] <=> 3-Oxohexadecanoyl-[acp] + CO2 + Acyl-carrier protein (R04968, EC 2.3.1.179). Catalysed by 3-oxoacyl-[acyl-carrier-protein] synthase II: Riean_0981.
Step 26: 3-Oxohexadecanoyl-[acp] => (3R)-3-Hydroxypalmitoyl-[acyl-carrier protein]. (3R)-3-Hydroxypalmitoyl-[acyl-carrier protein] + NADP+ <=> 3-Oxohexadecanoyl-[acp] + NADPH + H+ (R04543, EC 1.1.1.100). Catalysed by 3-oxoacyl-[acyl-carrier protein] reductase: Riean_1164.
Step 27: (3R)-3-Hydroxypalmitoyl-[acyl-carrier protein] => trans-Hexadec-2-enoyl-[acp]. (3R)-3-Hydroxypalmitoyl-[acyl-carrier protein] <=> trans-Hexadec-2-enoyl-[acp] + H2O (R04544, EC 4.2.1.59). Catalysed by UDP-3-O-[3-hydroxymyristoyl] N-acetylglucosamine deacetylase / 3-hydroxyacyl-[acyl-carrier-protein] dehydratase: Riean_0614.
Step 28: trans-Hexadec-2-enoyl-[acp] => Hexadecanoyl-[acp]. Hexadecanoyl-[acp] + NAD+ <=> trans-Hexadec-2-enoyl-[acp] + NADH + H+ (R04969, EC 1.3.1.9). Catalysed by enoyl-[acyl-carrier protein] reductase I: Riean_0061; enoyl-[acyl-carrier protein] reductase II: Riean_0796. Alternatively: Hexadecanoyl-[acp] + NADP+ <=> trans-Hexadec-2-enoyl-[acp] + NADPH + H+ (R04970, EC 1.3.1.10). Catalysed by enoyl-[acyl-carrier protein] reductase I: Riean_0061.

## Fatty acid biosynthesis, initiation (module M00082, complete in this genome)
Step 1: Acetyl-CoA => Malonyl-CoA. ATP + Acetyl-CoA + HCO3- <=> ADP + Orthophosphate + Malonyl-CoA (R00742, EC 6.4.1.2). Catalysed by acetyl-CoA carboxylase, biotin carboxylase subunit: Riean_0999; acetyl-CoA carboxylase carboxyl transferase subunit alpha: Riean_0844; acetyl-CoA carboxylase carboxyl transferase subunit beta: Riean_0926; acetyl-CoA carboxylase biotin carboxyl carrier protein: Riean_1000.
Step 2: Malonyl-CoA => Malonyl-[acyl-carrier protein]. Malonyl-CoA + Acyl-carrier protein <=> CoA + Malonyl-[acyl-carrier protein] (R01626, EC 2.3.1.39). Catalysed by [acyl-carrier-protein] S-malonyltransferase: Riean_1308.
Step 3: From the substrate of step 1: Acetyl-CoA => Acetyl-[acyl-carrier protein]. Reaction R01624. No gene is listed for this step.
Step 4: Acetyl-[acyl-carrier protein] + Malonyl-[acyl-carrier protein] => Acetoacetyl-[acp]. Reaction R04355 (Riean_0981), as in step 1 of module M00083.
* Alternative to steps 3-4: Acetyl-CoA + Malonyl-[acyl-carrier protein] => Acetoacetyl-[acp]. Acetyl-CoA + Malonyl-[acyl-carrier protein] <=> Acetoacetyl-[acp] + CoA + CO2 (R10707, EC 2.3.1.180). Catalysed by 3-oxoacyl-[acyl-carrier-protein] synthase III: Riean_0056, Riean_0744.

## Further reactions
* (S)-3-Hydroxyhexadecanoyl-CoA <=> 3-Oxopalmitoyl-CoA. (S)-3-Hydroxyhexadecanoyl-CoA + NAD+ <=> 3-Oxopalmitoyl-CoA + NADH + H+ (R04737, EC 1.1.1.35). Catalysed by 3-hydroxyacyl-CoA dehydrogenase: Riean_0064.
* 3-Oxopalmitoyl-CoA <=> Tetradecanoyl-CoA + Acetyl-CoA. Tetradecanoyl-CoA + Acetyl-CoA <=> CoA + 3-Oxopalmitoyl-CoA (R03991, EC 2.3.1.16). Catalysed by acetyl-CoA acyltransferase: Riean_0065.
* (S)-3-Hydroxytetradecanoyl-CoA <=> 3-Oxotetradecanoyl-CoA. (S)-3-Hydroxytetradecanoyl-CoA + NAD+ <=> 3-Oxotetradecanoyl-CoA + NADH (R04739, EC 1.1.1.35). Catalysed by 3-hydroxyacyl-CoA dehydrogenase: Riean_0064.
* 3-Oxotetradecanoyl-CoA <=> Lauroyl-CoA + Acetyl-CoA. Lauroyl-CoA + Acetyl-CoA <=> CoA + 3-Oxotetradecanoyl-CoA (R03858, EC 2.3.1.16). Catalysed by acetyl-CoA acyltransferase: Riean_0065.
* (S)-3-Hydroxydodecanoyl-CoA <=> 3-Oxododecanoyl-CoA. (S)-3-Hydroxydodecanoyl-CoA + NAD+ <=> 3-Oxododecanoyl-CoA + NADH + H+ (R04741, EC 1.1.1.35). Catalysed by 3-hydroxyacyl-CoA dehydrogenase: Riean_0064.
* 3-Oxododecanoyl-CoA <=> Decanoyl-CoA + Acetyl-CoA. Decanoyl-CoA + Acetyl-CoA <=> CoA + 3-Oxododecanoyl-CoA (R04742, EC 2.3.1.16). Catalysed by acetyl-CoA acyltransferase: Riean_0065.
* (S)-Hydroxydecanoyl-CoA <=> 3-Oxodecanoyl-CoA. (S)-Hydroxydecanoyl-CoA + NAD+ <=> 3-Oxodecanoyl-CoA + NADH + H+ (R04743, EC 1.1.1.35). Catalysed by 3-hydroxyacyl-CoA dehydrogenase: Riean_0064.
* 3-Oxodecanoyl-CoA <=> Octanoyl-CoA + Acetyl-CoA. Octanoyl-CoA + Acetyl-CoA <=> CoA + 3-Oxodecanoyl-CoA (R03778, EC 2.3.1.16). Catalysed by acetyl-CoA acyltransferase: Riean_0065.
* (S)-3-Hydroxyoctanoyl-CoA <=> 3-Oxooctanoyl-CoA. (S)-3-Hydroxyoctanoyl-CoA + NAD+ <=> 3-Oxooctanoyl-CoA + NADH + H+ (R04745, EC 1.1.1.35). Catalysed by 3-hydroxyacyl-CoA dehydrogenase: Riean_0064.
* 3-Oxooctanoyl-CoA <=> Hexanoyl-CoA + Acetyl-CoA. Hexanoyl-CoA + Acetyl-CoA <=> CoA + 3-Oxooctanoyl-CoA (R04747, EC 2.3.1.16). Catalysed by acetyl-CoA acyltransferase: Riean_0065.
* (S)-Hydroxyhexanoyl-CoA <=> 3-Oxohexanoyl-CoA. (S)-Hydroxyhexanoyl-CoA + NAD+ <=> 3-Oxohexanoyl-CoA + NADH + H+ (R04748, EC 1.1.1.35). Catalysed by 3-hydroxyacyl-CoA dehydrogenase: Riean_0064.
* 3-Oxohexanoyl-CoA <=> Butanoyl-CoA + Acetyl-CoA. Acetyl-CoA + Butanoyl-CoA <=> CoA + 3-Oxohexanoyl-CoA (R01177, EC 2.3.1.16, 2.3.1.9). Catalysed by acetyl-CoA C-acetyltransferase: Riean_0693; acetyl-CoA acyltransferase: Riean_0065.
* (S)-3-Hydroxybutanoyl-CoA <=> Acetoacetyl-CoA. (S)-3-Hydroxybutanoyl-CoA + NAD+ <=> Acetoacetyl-CoA + NADH + H+ (R01975, EC 1.1.1.35). Catalysed by 3-hydroxyacyl-CoA dehydrogenase: Riean_0064.
* Acetoacetyl-CoA <=> Acetyl-CoA. 2 Acetyl-CoA <=> CoA + Acetoacetyl-CoA (R00238, EC 2.3.1.16, 2.3.1.9). Catalysed by acetyl-CoA C-acetyltransferase: Riean_0693; acetyl-CoA acyltransferase: Riean_0065.
* Hexadecanoic acid => Palmitoyl-CoA. ATP + Hexadecanoic acid + CoA <=> AMP + Palmitoyl-CoA + Diphosphate (R01280, EC 6.2.1.3). Catalysed by long-chain-fatty-acid---CoA ligase: Riean_0398, Riean_0642.
* Hexadecanoyl-[acp] => 3-Oxostearoyl-[acp]. Hexadecanoyl-[acp] + Malonyl-[acyl-carrier protein] <=> 3-Oxostearoyl-[acp] + Acyl-carrier protein + CO2 (R07762, EC 2.3.1.179). Catalysed by 3-oxoacyl-[acyl-carrier-protein] synthase II: Riean_0981.
* 3-Oxostearoyl-[acp] => (3R)-3-Hydroxyoctadecanoyl-[acyl-carrier protein]. 3-Oxostearoyl-[acp] + NADPH + H+ <=> (3R)-3-Hydroxyoctadecanoyl-[acyl-carrier protein] + NADP+ (R07763, EC 1.1.1.100). Catalysed by 3-oxoacyl-[acyl-carrier protein] reductase: Riean_1164.
* (2E)-Octadecenoyl-[acp] => Octadecanoyl-[acyl-carrier protein]. (2E)-Octadecenoyl-[acp] + NADH + H+ <=> Octadecanoyl-[acyl-carrier protein] + NAD+ (R07765, EC 1.3.1.9). Catalysed by enoyl-[acyl-carrier protein] reductase I: Riean_0061; enoyl-[acyl-carrier protein] reductase II: Riean_0796.

## Modules complete in this genome
* beta-Oxidation, acyl-CoA synthesis (M00086)
* Fatty acid biosynthesis, initiation (M00082)
* Fatty acid biosynthesis, elongation (M00083)
